Folate metabolism in Lachnospiraceae bacterium sp. 5_1_63FAA
Subsystem of AGORA 1.03 Lachnospiraceae bacterium sp. 5_1_63FAA, a genome-scale metabolic model of Lachnospiraceae bacterium sp. 5_1_63FAA. It holds 28 reactions and 16 genes.

reaction | equation | compartment | EC | gene rule | PMID
ADCS: 4-amino-4-deoxychorismate synthase | chorismate + L-glutamine → 4-amino-4-deoxychorismate + L-glutamate(1-) | cytosol | 2.6.1.85 | 658089.3.peg.16 and 658089.3.peg.17 and 658089.3.peg.18 | -
ADCL: 4-aminobenzoate synthase | 4-amino-4-deoxychorismate → 4-Aminobenzoate + proton + pyruvate | cytosol | 4.1.3.38 | 658089.3.peg.19 | -
DHPS: dihydropteroate synthase | 2-Amino-4-hydroxy-6-hydroxymethyl-7,8-dihydropteridine + 4-Aminobenzoate → Dihydropteroate + Water | cytosol | - | 658089.3.peg.116 | -
DHFS: dihydrofolate synthase | ATP + Dihydropteroate + L-glutamate(1-) → ADP + 7,8-Dihydrofolate + proton + hydrogenphosphate | cytosol | 6.3.2.12, 6.3.2.17 | 658089.3.peg.118 or 658089.3.peg.2347 | -
DHFOR2: dihydrofolate reductase | 7,8-Dihydrofolate + Nicotinamide adenine dinucleotide phosphate ⇌ Folate + Nicotinamide adenine dinucleotide phosphate - reduced | cytosol | - | 658089.3.peg.2115 | -
DHFR: Dihydrofolate Reductase | 7,8-Dihydrofolate + proton + Nicotinamide adenine dinucleotide phosphate - reduced ⇌ Nicotinamide adenine dinucleotide phosphate + 5,6,7,8-Tetrahydrofolate | cytosol | 1.5.1.3 | 658089.3.peg.2115 | -
FPGS: Folylpolyglutamate Synthetase | ATP + 4 L-glutamate(1-) + 5,6,7,8-Tetrahydrofolate → pentaglutamyl folate (THF) + ADP + 3 Water + proton + hydrogenphosphate | cytosol | - | 658089.3.peg.118 or 658089.3.peg.2347 | -
FPGS_tm: TetrahydrofolateL-glutamate gamma-ligase (ADP-forming) | ATP + L-glutamate(1-) + 5,6,7,8-Tetrahydrofolate → ADP + proton + hydrogenphosphate + Tetrahydrofolyl-[Glu](2) | cytosol | 6.3.2.17 | 658089.3.peg.118 or 658089.3.peg.2347 | -
FTHFL: Formate-Tetrahydrofolate Ligase | ATP + Formate + 5,6,7,8-Tetrahydrofolate → 10-Formyltetrahydrofolate + ADP + hydrogenphosphate | cytosol | - | 658089.3.peg.851 | -
FPGS7: Folylpolyglutamate Synthetase (10Fthf) | 10-Formyltetrahydrofolate + ATP + 4 L-glutamate(1-) → 10-formyltetrahydrofolate-[Glu](5) + ADP + 3 Water + proton + hydrogenphosphate | cytosol | - | 658089.3.peg.118 or 658089.3.peg.2347 | -
MTHFC: Methenyltetrahydrofolate Cyclohydrolase | Water + 5,10-Methenyltetrahydrofolate ⇌ 10-Formyltetrahydrofolate + proton | cytosol | 1.5.1.15, 3.5.4.9 | 658089.3.peg.850 and 658089.3.peg.851 | -
DHPS2: dihydropteroate synthase | 4-Aminobenzoate + 6-hydroxymethyl-dihydropterin pyrophosphate → Dihydropteroate + Diphosphate | cytosol | 2.5.1.15 | 658089.3.peg.116 | -
FOLD3: dihydropteroate synthase | 2-Amino-4-hydroxy-6-hydroxymethyl-7,8-dihydropteridine diphosphate + 4-Aminobenzoate → Dihydropteroate + Diphosphate | cytosol | 2.5.1.15 | 658089.3.peg.116 | -
AKP1: alkaline phosphatase (Dihydroneopterin) | 7,8-dihydroneopterin 3-triphosphate(4-) + 3 Water → Dihydroneopterin + 2 proton + 3 hydrogenphosphate | cytosol | 3.1.3.1 | 658089.3.peg.117 | -
DHNPA: dihydroneopterin aldolase | Dihydroneopterin → 2-Amino-4-hydroxy-6-hydroxymethyl-7,8-dihydropteridine + glycolaldehyde | cytosol | - | 658089.3.peg.115 | -
HPPK: 2-amino-4-hydroxy-6-hydroxymethyldihydropteridine diphosphokinase | 2-Amino-4-hydroxy-6-hydroxymethyl-7,8-dihydropteridine + ATP → 2-Amino-4-hydroxy-6-hydroxymethyl-7,8-dihydropteridine diphosphate + AMP + proton | cytosol | - | 658089.3.peg.115 | -
DHNPA2: dihydroneopterin aldolase | Dihydroneopterin → 6-hydroxymethyl dihydropterin + glycolaldehyde | cytosol | - | 658089.3.peg.115 | -
HPPK2: 6-hydroxymethyl-dihydropterin pyrophosphokinase | 6-hydroxymethyl dihydropterin + ATP → 6-hydroxymethyl-dihydropterin pyrophosphate + AMP + proton | cytosol | 2.7.6.3 | 658089.3.peg.115 | -
DAPMDH: Meso-diaminopimelate D-dehydrogenase | meso-2,6-Diaminoheptanedioate + Water + Nicotinamide adenine dinucleotide phosphate ⇌ proton + L-2-Amino-6-oxopimelate + Nicotinamide adenine dinucleotide phosphate - reduced + Ammonium | cytosol | - | 658089.3.peg.1455 | -
DNTPPA: Dihydroneopterin triphosphate pyrophosphatase | 7,8-dihydroneopterin 3-triphosphate(4-) + Water → Dihydroneopterin monophosphate + proton + Diphosphate | cytosol | 3.6.1.67 | 658089.3.peg.117 | -
FTHFCL: 5-Formethyltetrahydrofolate Cyclo-Ligase | 5-formyltetrahydrofolate(2-) + ATP → ADP + 5,10-Methenyltetrahydrofolate + hydrogenphosphate | cytosol | 6.3.3.2 | 658089.3.peg.2578 | -
MTHFD: Methylenetetrahydrofolate Dehydrogenase (NADP) | 5,10-Methylenetetrahydrofolate + Nicotinamide adenine dinucleotide phosphate ⇌ 5,10-Methenyltetrahydrofolate + Nicotinamide adenine dinucleotide phosphate - reduced | cytosol | 1.5.1.5 | 658089.3.peg.850 | -
METFR: methylenetetrahydrofolate reductase NADPH2 | 5-Methyltetrahydrofolate + Nicotinamide adenine dinucleotide phosphate ⇌ 2 proton + 5,10-Methylenetetrahydrofolate + Nicotinamide adenine dinucleotide phosphate - reduced | cytosol | - | 658089.3.peg.959 | -
r0792: 5-Methyltetrahydrofolate:NAD+ Oxidoreductase / Ec:1.5.1.20 | 5-Methyltetrahydrofolate + Nicotinamide adenine dinucleotide ⇌ 2 proton + 5,10-Methylenetetrahydrofolate + Nicotinamide adenine dinucleotide - reduced | cytosol | - | 658089.3.peg.959 | -
r0120: GTP 7, 8-8, 9-Dihydrolase | GTP + Water → Formamidopyrimidine nucleoside triphosphate | cytosol | 3.5.4.16 | 658089.3.peg.1676 | -
r0775: Formamidopyrimidine Nucleoside Triphosphate 7, 8-8, 9-Dihydrolase | Formamidopyrimidine nucleoside triphosphate + Water → 2,5-Diaminopyrimidine nucleoside triphosphate + Formate + proton | cytosol | 3.5.4.16 | 658089.3.peg.1676 | -
r0777: GTP 7, 8-8, 9-Dihydrolase | 2,5-Diaminopyrimidine nucleoside triphosphate → 2,5-Diamino-6-(5-triphosphoryl-3,4-trihydroxy-2-oxopentyl)- amino-4-oxopyrimidine | cytosol | 3.5.4.16 | 658089.3.peg.1676 | -
r0708: 2-Amino-4-Hydroxy-6- (Erythro-1, 2, 3-Trihydroxypropyl) Dihydropteridine Triphosphate 7, 8-8, 9-Dihydrolase | 7,8-dihydroneopterin 3-triphosphate(4-) + Water → 2,5-Diamino-6-(5-triphosphoryl-3,4-trihydroxy-2-oxopentyl)- amino-4-oxopyrimidine | cytosol | 3.5.4.16 | 658089.3.peg.1676 | -

Genes: 658089.3.peg.19, 658089.3.peg.16, 658089.3.peg.17, 658089.3.peg.18, 658089.3.peg.117, 658089.3.peg.1455, 658089.3.peg.2115, 658089.3.peg.118, 658089.3.peg.2347, 658089.3.peg.115, 658089.3.peg.116, 658089.3.peg.2578, 658089.3.peg.851, 658089.3.peg.959, 658089.3.peg.850, 658089.3.peg.1676